iCN718 strain model 470.2675: Phenylalanine, tyrosine and tryptophan biosynthesis
Organism: Acinetobacter baumannii strain 470.2675
25 reactions and 27 genes.

- D-Erythrose 4-phosphate + H2O + Phosphoenolpyruvate -> 2-Dehydro-3-deoxy-D-arabino-heptonate 7-phosphate + Phosphate in the cytosol. 3-deoxy-D-arabino-heptulosonate 7-phosphate synthetase (EC 2.5.1.54), encoded by ABAYE1658 or ABAYE1989.
- 2-Dehydro-3-deoxy-D-arabino-heptonate 7-phosphate -> 3-Dehydroquinate + Phosphate in the cytosol. 3-dehydroquinate synthase (EC 4.2.3.4), encoded by ABAYE0296.
- 3-Dehydroquinate <-> 3-Dehydroshikimate + H2O in the cytosol. 3-dehydroquinate dehydratase, irreversible (EC 4.2.1.10), encoded by ABAYE1539 or ABAYE1682.
- 3-Dehydroshikimate + H+ + NADPH -> NADP+ + Shikimate in the cytosol. Shikimate dehydrogenase (EC 1.1.1.25, 1.1.1.282), encoded by ABAYE0377.
- ATP C10H12N5O13P3 + Shikimate -> ADP C10H12N5O10P2 + H+ + Shikimate 5-phosphate in the cytosol. Shikimate kinase (EC 2.7.1.71), encoded by ABAYE0295.
- Phosphoenolpyruvate + Shikimate 5-phosphate -> 5-O-(1-Carboxyvinyl)-3-phosphoshikimate + Phosphate in the cytosol. 3-phosphoshikimate 1-carboxyvinyltransferase (EC 2.5.1.19), encoded by ABAYE1207.
- 5-O-(1-Carboxyvinyl)-3-phosphoshikimate -> Chorismate + Phosphate in the cytosol. Chorismate synthase (EC 4.2.3.5), encoded by ABAYE1953.
- Chorismate + L-Glutamine -> Anthranilate + L-Glutamate + H+ + Pyruvate in the cytosol. Anthranilate synthase (EC 4.1.3.27), encoded by ABAYE1123 or ABAYE3497.
- Anthranilate + 5-Phospho-alpha-D-ribose 1-diphosphate -> Diphosphate + N-(5-Phospho-D-ribosyl)anthranilate in the cytosol. Anthranilate phosphoribosyltransferase (EC 2.4.2.18), encoded by ABAYE1119.
- N-(5-Phospho-D-ribosyl)anthranilate -> 1-(2-Carboxyphenylamino)-1-deoxy-D-ribulose 5-phosphate in the cytosol. Phosphoribosylanthranilate isomerase (irreversible) (EC 5.3.1.24), encoded by ABAYE0607.
- 1-(2-Carboxyphenylamino)-1-deoxy-D-ribulose 5-phosphate + H+ -> C'-(3-Indolyl)-glycerol 3-phosphate + CO2 + H2O in the cytosol. Indole-3-glycerol-phosphate synthase (EC 4.1.1.48), encoded by ABAYE1118.
- C'-(3-Indolyl)-glycerol 3-phosphate + L-Serine -> Glyceraldehyde 3-phosphate + H2O + L-Tryptophan in the cytosol. Tryptophan synthase (indoleglycerol phosphate) (EC 4.2.1.20), encoded by ABAYE0608 or ABAYE0613 or ABAYE1955.
- C'-(3-Indolyl)-glycerol 3-phosphate <-> Glyceraldehyde 3-phosphate + Indole in the cytosol. Tryptophan synthase (indoleglycerol phosphate) (EC 4.1.2.8, 4.2.1.20), encoded by ABAYE0613.
- Indole + L-Serine -> H2O + L-Tryptophan in the cytosol. Tryptophan synthase (indole) (EC 4.2.1.122, 4.2.1.20), encoded by ABAYE0608 or ABAYE1955.
- 3-(4-Hydroxyphenyl)pyruvate + L-Glutamate -> 2-Oxoglutarate + L-Tyrosine in the cytosol. Tyrosine transaminase  irreversible (EC 2.6.1.1, 2.6.1.5, 2.6.1.57), encoded by ABAYE0951 or ABAYE3130 or ABAYE3795.
- ATP C10H12N5O13P3 + TRNA(Tyr) + L-Tyrosine -> AMP C10H12N5O7P + Diphosphate + L-Tyrosyl-tRNA(Tyr) in the cytosol. Tyrosyl-tRNA synthetase (EC 6.1.1.1), encoded by ABAYE0014.
- Chorismate + Ammonium -> Anthranilate + H2O + H+ + Pyruvate in the cytosol. Anthranilate synthase 2 (EC 4.1.3.27), encoded by ABAYE1123 or ABAYE3497.
- Chorismate <-> Prephenate in the cytosol. Chorismate mutase (EC 5.4.99.5), encoded by ABAYE1206 or ABAYE1477.
- H+ + Prephenate -> CO2 + H2O + Phenylpyruvate in the cytosol. Prephenate dehydratase (EC 4.2.1.51, 4.2.1.91), encoded by ABAYE1206.
- NAD+ + Prephenate -> 3-(4-Hydroxyphenyl)pyruvate + CO2 + NADH in the cytosol. Prephenate dehydrogenase (EC 1.3.1.12), encoded by ABAYE1207.
- Pyrroloquinoline-quinone + Shikimate <-> 3-Dehydroshikimate + 2 H+ + Reduced pyrroloquinoline-quinone in the cytosol. QSDH, encoded by ABAYE1685.
- 3-Dehydroshikimate <-> 3,4-Dihydroxybenzoate in the cytosol. Q3DHS, encoded by ABAYE1683.
- Pyrroloquinoline-quinone + Quinate <-> 3-Dehydroquinate + Reduced pyrroloquinoline-quinone in the cytosol. Quinate dehydrogenase  pyrroloquinoline quinone (EC 1.1.5.8, 1.1.99.25), encoded by ABAYE1685.
- L-Arogenate -> CO2 + H2O + L-Phenylalanine in the cytosol. L-Arogenate hydro-lyase (EC 4.2.1.51, 4.2.1.91), encoded by ABAYE1206.
- ATP C10H12N5O13P3 + L-Phenylalanine + TRNA(Phe) -> AMP C10H12N5O7P + L-Phenylalanyl-tRNA(Phe) + Diphosphate in the cytosol. Phenylalanyl-tRNA synthetase (EC 6.1.1.20), encoded by ABAYE3159 and ABAYE3160.

Genes: ABAYE1658, ABAYE1989, ABAYE0296, ABAYE1539, ABAYE1682, ABAYE0377, ABAYE0295, ABAYE1207, ABAYE1953, ABAYE1123, ABAYE3497, ABAYE1119, ABAYE0607, ABAYE1118, ABAYE0608, ABAYE0613, ABAYE1955, ABAYE1206, ABAYE1477, ABAYE3159, ABAYE3160, ABAYE0014, ABAYE1685, ABAYE0951, ABAYE3130, ABAYE3795, ABAYE1683